Generated by homology with MetaCyc database (JunGeng/Microbiota-D3): Reactions with no subsystem
Organism: Streptococcus mutans UA159
191 reactions and 211 genes.

- L-allo-threonine + NADP+ → L-2-amino-3-oxobutanoate + NADPH + H+ in the system. L-allo-threonine dehydrogenase, encoded by NP_721433.1. Rhea 30056.
- L-homocysteine + S-Adenosyl-L-methionine → S-adenosyl-L-homocysteine + L-methionine + H+ in the system. S-adenosylmethionine:homocysteine S-methyltransferase;S-adenosyl-L-methionine:homocysteine S-methyltransferase (EC 2.1.1.10), encoded by NP_721350.1. Rhea 21821; KEGG R00650.
- L-homoserine ⇌ D-homoserine in the system. homoserine racemase, encoded by NP_720537.1.
- glycerol + L-1-PHOSPHATIDYL-ETHANOLAMINE → ethanolamine + L-1-PHOSPHATIDYL-GLYCEROL in the system. phosphatidylglycerol synthase, encoded by NP_721383.1.
- 5-methoxycarbonylmethoxyU34-tRNA + S-Adenosyl-L-methionine → S-adenosyl-L-homocysteine + H+ + a 5-(methoxycarbonylmethoxy)-2'-O-methyluridine34 in tRNA in the system. tRNA (5-methoxycarbonylmethoxyuridine)-ribose methyltransferase, encoded by NP_722036.1.
- phosphate + sucrose 6F-phosphate ⇌ beta-D-fructofuranose 6-phosphate + alpha-D-glucopyranose 1-phosphate in the system. sucrose 6F-phosphate phosphorylase (EC 2.4.1.329), encoded by NP_721290.1. Rhea 38866.
- beta-D-fructofuranose 6-phosphate ⇌ dihydroxyacetone + D-glyceraldehyde 3-phosphate in the system. fructose-6-phosphate aldolase, encoded by NP_720933.1. Rhea 28005.
- methyl beta-D-glucoside 6-phosphate + H2O → beta-D-glucose 6-phosphate + methanol in the system. methyl beta-D-glucoside 6-phosphate glucohydrolase (EC 3.2.1.86), encoded by NP_721937.1.
- 23S-rRNA-guanine-2069 + S-Adenosyl-L-methionine → 23S-rRNA-N7-methylguanine-2069 + S-adenosyl-L-homocysteine in the system. 23S rRNA m7G2069 methyltransferase (EC 2.1.1.264), encoded by NP_720914.1. Rhea 43773.
- ADP + (S)-NADHX → AMP + NADH + H+ + phosphate in the system. (S)-NADHX dehydratase (EC 4.2.1.136), encoded by NP_721008.1. PMID 21994945. Rhea 32224.
- tellurite + S-Adenosyl-L-methionine → S-adenosyl-L-homocysteine + methanetelluronate in the system. tellurite methyltransferase (EC 2.1.1.265), encoded by NP_721978.1. PMID 11053398, 21244361. Rhea 34540.
- ATP + 4-hydroxy-L-threonine → 4-phosphooxy-L-threonine + ADP + H+ in the system. 4-hydroxythreonine kinase, encoded by NP_721363.1. Rhea 28787.
- ITP + H2O → IMP + diphosphate + H+ in the system. inosine triphosphate pyrophosphatase (EC 3.6.1.66, 3.6.1.9), encoded by NP_722046.1. Rhea 29400; KEGG R00720.
- 2-hydroxyethyldisulfide + 2 glutathione → 2 2-mercaptoethanol + glutathione disulfide in the system. 2-hydroxyethyldisulfide reductase, encoded by NP_721667.1.
- GTP + H2O → GDP + H+ + phosphate in the system. GTPase;GTP triphosphatase;GTP phosphatase;GTP phosphohydrolase;GTPase, ribosome-stimulated (EC 3.6.5.1, 3.6.5.2, 3.6.5.3, 3.6.5.4, 3.6.5.5, 3.6.5.6, 3.6.1.15), encoded by NP_720803.1 or NP_720982.1 or NP_721137.1 or NP_721754.1 or NP_721826.1 or NP_721952.1 or NP_722225.1. Rhea 19670; KEGG R00335.
- ATP + sucrose ⇌ ADP + sucrose 6G-phosphate + H+ in the system. sucrose kinase, encoded by NP_721286.1. PMID 21931163.
- 2-methyl-1,4-benzoquinone + 2 NADPH + 2 H+ → methyl-1,4-benzoquinol + 2 NADP+ in the system. NAD(P)H:quinone oxidoreductase, encoded by NP_721208.1.
- arbutin-6-phosphate + H2O → beta-D-glucose 6-phosphate + hydroquinone in the system. arbutin 6-phosphate glucohydrolase;arbutin-6-phosphate glucohydrolase (EC 3.2.1.86), encoded by NP_721380.1 or NP_721491.1 or NP_721937.1. Rhea 28511; KEGG R05133.
- ALLO-THR → acetaldehyde + glycine in the system. allothreonine acetaldehyde-lyase (glycine-forming), encoded by NP_721474.1.
- DNA-3-methyladenines + H2O → 3-methyladenine + DNA with removed adenine mismatch leaving an AP site in the system. 3 methyl-adenine DNA glycosylase (EC 3.2.2.20), encoded by NP_722376.1.
- FMN + H2O → phosphate + riboflavin in the system. FMN phosphatase (EC 3.1.3.102), encoded by NP_721496.1. Rhea 35588; KEGG R00548.
- 4-nitrobenzaldehyde + NADPH + H+ → 4-nitrobenzyl alcohol + NADP+ in the system. 4-nitrobenzaldehyde reductase (EC 1.1.1.91), encoded by NP_721106.1 or NP_721107.1 or NP_721247.1.
- Aminopeptidase-Substrates + H2O → Amino-Acids-20 + 2 H+ + C-terminal proteinogenic amino-acid residue in the system. aminopeptidase, encoded by NP_721929.1 or NP_722166.1.
- Exoaminopeptidase-Substrates + H2O → Amino-Acids-20 + 2 H+ + C-terminal proteinogenic amino-acid residue in the system. examinopeptidase, encoded by NP_722272.1.
- -Gln- + S-Adenosyl-L-methionine → S-adenosyl-L-homocysteine + H+ + N(5)-methyl-L-glutamine residue in the system. protein-(glutamine-N5) methyltransferase (EC 2.1.1.297), encoded by NP_721476.1. Rhea 42897.
- 3-sulfino-L-alanine + H2O → L-alanine + H+ + sulfite in the system. cysteine sulfinate desulfinase, encoded by NP_720713.1. Rhea 28278; KEGG R00863.
- 2'-deoxyuridine in DNA + H2O → DNA with removed adenine mismatch leaving an AP site + uracil in the system. uracil-DNA glycosylase (EC 3.2.2.27), encoded by NP_721594.1.
- NADP+ + L-serine → 2-aminomalonate semialdehyde + NADPH + H+ in the system. 3-hydroxy acid dehydrogenase, encoded by NP_721433.1. Rhea 21597; KEGG R06126.
- H2O + XTP → diphosphate + H+ + XMP in the system. xanthosine triphosphate pyrophosphatase (EC 3.6.1.66), encoded by NP_722046.1. Rhea 28611; KEGG R02720.
- ammonium + ATP + XMP → AMP + GMP + diphosphate + 2 H+ in the system. xanthosine-5'-phosphate:ammonia ligase (AMP-forming), encoded by NP_721458.1. Rhea 18302; KEGG R01230.
- dITP + H2O → dIMP + diphosphate + H+ in the system. deoxyinosine triphosphate pyrophosphatase (EC 3.6.1.66), encoded by NP_722046.1. Rhea 28343; KEGG R03531.
- cytidine + GTP → CMP + GDP + H+ in the system. cytidine kinase (EC 2.7.1.213), encoded by NP_721746.1. Rhea 28162; KEGG R00517.
- A(H2) + urocanate → an oxidized electron carrier + 3-(1H-imidazol-4-yl)propanoate in the system. urocanate reductase (EC 1.3.99.33), encoded by NP_720649.1. PMID 23078170. Rhea 36061; KEGG R10330.
- Beta-Lactams + H2O → CPD-8550 + H+ in the system. carbapenemase;beta-lactamase;PSE-4 beta-lactamase;penicillinase (EC 3.5.2.6), encoded by NP_720717.1. KEGG R03743.
- ATP + H2O → ADP + H+ + phosphate in the system. ATPase;ATP phosphatase;ATP triphosphatase (EC 3.6.1.15, 3.6.1.3), encoded by NP_720491.1. Rhea 13065; KEGG R00086.
- acetyl-CoA + L-phosphinothricin → CoA + N-acetylphosphinothricin + H+ in the system. phosphinothricin N-acetyltransferase (EC 2.3.1.183), encoded by NP_721464.1. Rhea 12597; KEGG R08938.
- NAD+ + Primary-Alcohols ⇌ Aldehydes + NADH + H+ in the system. alcohol dehydrogenase (EC 1.1.1.1), encoded by NP_720618.1. Rhea 10739; KEGG R07326.
- 4-O-(6-O-phosphonato-beta-D-glucopyranosyl)-D-glucopyranose + H2O → D-glucose-6-phosphate + D-Glucose in the system. 6-phospho-beta-D-glucosyl-(1,4)-D-glucose glucohydrolase;6-phospho-beta-D-glucosyl-(1-4)-D-glucose glucohydrolase (EC 3.2.1.86), encoded by NP_721380.1 or NP_721491.1. Rhea 10773; KEGG R00839.
- D-Glucose + Hpr-pi-phospho-L-histidines → D-glucose-6-phosphate + -His- in the system. transport and phosphorylation of D-glucopyranose;transport and phosphorylation of D-glucose;D-glucopyranose PTS permease (EC 2.7.1.199), encoded by NP_721375.1 or NP_722188.1 or NP_722189.1 or NP_722190.1 or NP_722258.1. Rhea 33368.
- (R)-NADPHX → (S)-NADPHX in the system. NADPHX epimerase (EC 5.1.99.6), encoded by NP_721008.1. PMID 21994945. Rhea 32227.
- ADP + (S)-NADPHX → AMP + NADPH + H+ + phosphate in the system. (S)-NADPHX dehydratase (EC 4.2.1.136), encoded by NP_721008.1. PMID 21994945. Rhea 32235.
- 6-kestotriose + sucrose → 6,6-kestotetraose + D-Glucose in the system. levansucrase (EC 2.4.1.10), encoded by NP_722325.1. Rhea 33779.
- -Gly- + Reduced-flavodoxins + S-Adenosyl-L-methionine → 5'-deoxyadenosine + FMNH + -Gly(.)- + L-methionine + H+ in the system. pyruvate formate lyase activating enzyme;Pfl-activating enzyme (EC 1.97.1.4), encoded by NP_722023.1.
- DNA (CONTAINING 6-O-METHYLGUANINE) + PROT-CYS → DNA-Guanines + Protein-S-methyl-L-cysteine in the system. O6-alkylguanine-DNA-alkyltransferase;O-6-methylguanine-DNA methyltransferase (EC 2.1.1.63), encoded by NP_721985.1. Rhea 24001; KEGG R04314.
- Ribonucleoside-Monophosphates + H2O → phosphate + Ribonucleosides in the system. UMP phosphatase;5'-nucleotidase;ribonucleoside monophosphate phosphohydrolase;nucleoside 5'-monophosphate phosphatase;5'-ribonucleotidase;pyrimidine nucleotidase (EC 3.1.3.5), encoded by NP_721592.1 or NP_721773.1. Rhea 12485; KEGG R07297.
- DNA containing an apurinic/apyrimidinic site → 3-terminal-unsaturated-sugars + 5-Phospho-terminated-DNAs + H+ in the system. DNA-AP site lyase (EC 4.2.99.18), encoded by NP_721983.1.
- 3-Hydroxy-Terminated-DNAs + 5-Phospho-terminated-DNAs + NAD+ → AMP + DNA-N + beta-nicotinamide D-ribonucleotide + H+ in the system. DNA ligase (EC 6.5.1.6, 6.5.1.2), encoded by NP_721886.1. KEGG R00382.
- L-glutamate + 2 Oxidized-ferredoxins + H2O → 2-oxoglutarate + ammonium + 2 H+ + 2 Reduced-ferredoxins in the system. glutamate dehydrogenase (ferredoxin), encoded by NP_720817.1. Rhea 32192; KEGG R10086.
- (2S)-2-amino-4-[(S)-methylsulfinyl]butanoic acid residue + Red-Thioredoxin → Ox-Thioredoxin + Protein-L-methionine + H2O in the system. protein-methionine-S-oxide reductase (EC 1.8.4.11), encoded by NP_721957.1. Rhea 14219; KEGG R04120.
- Protein-With-N-Terminal-Met + H2O → L-methionine + N-Terminal amino acid in the system. methionine aminopeptidase (EC 3.4.11.18), encoded by NP_721897.1.
- NAcMur-Peptide-NAcGlc-Undecaprenols + H2O → D-alanine + NAcMur-4Peptide-NAcGlc-Undecaprenols in the system. D-Ala-D-Ala carboxypeptidase;DD carboxypeptidase;D,D-carboxypeptidase (EC 3.4.16.4), encoded by NP_720717.1.
- D-alanine + pyridoxal 5'-phosphate ⇌ pyridoxamine 5'-phosphate + pyruvate in the system. D-alanine transaminase, encoded by NP_721474.1. Rhea 28565; KEGG R01147.
- carnosine + H2O → beta-alanine + L-histidine in the system. Beta-Ala-His dipeptidase (EC 3.4.13.20), encoded by NP_722244.1.
- L-amino acid tripeptide zwitterion + H2O → Amino-Acids-20 + DIPEPTIDES in the system. tripeptide aminopeptidase (EC 3.4.11.4), encoded by NP_721118.1.
- DNA-containing-diamino-hydro-formamidops + H2O → 2,6-diamino-4-hydroxy-5-(N-methyl)formamidopyrimidine + DNA with removed adenine mismatch leaving an AP site in the system. DNA-formamidopyrimidine glycosylase (EC 3.2.2.23), encoded by NP_721949.1.
- Alkyl-Hydro-Peroxides + Red-Thioredoxin → Alcohols + Ox-Thioredoxin + H2O in the system. peroxiredoxin;lipid hydroperoxide peroxidase;thiol peroxidase (EC 1.11.1.15), encoded by NP_721324.1. PMID 12033427.
- L-methionine-(S)-S-oxide + Red-Thioredoxin → L-methionine + Ox-Thioredoxin + H2O in the system. methionine-S-sulfoxide reductase;methionine sulfoxide reductase (EC 1.8.4.13), encoded by NP_721957.1. Rhea 19995; KEGG R07606.
- Alpha-D-Galactosides + H2O → alpha-D-galactopyranose + Non-Galactosylated-Galactose-Acceptors in the system. alpha-galactosidase (EC 3.2.1.22), encoded by NP_721286.1.
- ATP + D-lysine + UDP-N-acetyl-alpha-D-muramoyl-L-alanyl-D-glutamate → ADP + UDP-N-acetyl-alpha-D-muramoyl-L-alanyl-gamma-D-glutamyl-Nepsilon-D-lysine + H+ + phosphate in the system. UDP-N-acetylmuramoyl-L-alanyl-D-glutamate--D-lysine ligase (EC 6.3.2.37), encoded by NP_722010.1. Rhea 25276; KEGG R09596.
- a tRNA uridine55 → a pseudouridine55 in tRNA in the system. tRNA pseudouridine55 synthase (EC 5.4.99.25), encoded by NP_721530.1.
- 23S-rRNA-uridine955-2504-2580 → 23S-rRNA-pseudouridine955-2504-2580 in the system. 23S rRNA pseudouridine955/2504/2580 synthase (EC 5.4.99.24), encoded by NP_722253.1. Rhea 42529.
- 23S-rRNA-uridine1911-1915-1917 → 23S-rRNA-pseudouridine1911-1915-1917 in the system. 23S rRNA pseudouridine1911/1915/1917 synthase (EC 5.4.99.23), encoded by NP_721264.1 or NP_721437.1. Rhea 42525.
- 23S-rRNA-uridine2604 → 23S-rRNA-pseudouridine2604 in the system. 23S rRNA pseudouridine2604 synthase (EC 5.4.99.21), encoded by NP_722040.1. Rhea 38876.
- 16S-rRNA-uridine516 → 16S-rRNA-pseudouridine516 in the system. 16S rRNA pseudouridine516 synthase (EC 5.4.99.19), encoded by NP_721066.1. Rhea 38868.
- L-methionine-(R)-S-oxide + Red-Thioredoxin → L-methionine + Ox-Thioredoxin + H2O in the system. methionine sulfoxide reductase;methionine-(R)-sulfoxide reductase (EC 1.8.4.14), encoded by NP_721920.1. Rhea 21262; KEGG R07608.
- CPD-19186 + PROT-CYS → Protein-S-methyl-L-cysteine + a thymine in DNA in the system. O4-methylthymine-DNA methyltransferase;O-4-methylthymine-DNA methyltransferase (EC 2.1.1.63), encoded by NP_721985.1. Rhea 53429.
- (2Z,6E)-farnesyl diphosphate + 9 isopentenyl diphosphate ⇌ omega, mono-trans,deca-cis-dodecaprenyl diphosphate + 9 diphosphate in the system. (2Z,6E)-farnesyl diphosphate mono-trans,poly-cis-dodecaprenyl diphosphate synthase (EC 2.5.1.88), encoded by NP_722107.1. Rhea 27605.
- ATP + 17-(4-hydroxyphenyl)heptadecanoate + ACP → 17-4-hydroxyphenylheptadecanoyl-PpsAE + AMP + diphosphate in the system. 17-(4-hydroxyphenyl)heptadecanoate adenylyltransferase (EC 6.2.1.51), encoded by NP_721712.1.
- S-Adenosyl-L-methionine + an adenine22 in tRNA → S-adenosyl-L-homocysteine + H+ + N1-methyladenine22 in tRNA in the system. tRNA (adenine22-N1)-methyltransferase (EC 2.1.1.217), encoded by NP_721816.1. Rhea 43145.
- Cytidine-34-tRNAs + S-Adenosyl-L-methionine → 2-O-Methylcytidine-34-tRNAs + S-adenosyl-L-homocysteine + H+ in the system. tRNA (cytidine-2'-O)-ribose methyltransferase (EC 2.1.1.207), encoded by NP_722036.1. Rhea 43085.
- N-Substituted-Aminoacyl-tRNA + H2O → N-Substituted-Amino-Acids + H+ + an uncharged tRNA in the system. peptidyl-tRNA hydrolase (EC 3.1.1.29), encoded by NP_720492.1.
- Guanine37-in-tRNA + S-Adenosyl-L-methionine → S-adenosyl-L-homocysteine + H+ + an N1-methylguanine37 in tRNA in the system. tRNA (guanine37-N1)-methyltransferase;tRNA m1G37 methyltransferase (EC 2.1.1.228), encoded by NP_721277.1. Rhea 36900; KEGG R00597.
- a tRNA uridine38-40 → a pseudouridine38-40 in tRNA in the system. tRNA pseudouridine38-40 synthase (EC 5.4.99.12), encoded by NP_720563.1. Rhea 22377; KEGG R03020.
- NADPH + H+ + a tRNA containing uridine → NADP+ + a tRNA containing 5,6-dihydrouridine in the system. tRNA-dihydrouridine synthase;tRNA-dihydrouridine16 synthase, encoded by NP_720656.1. PMID 11983710.
- DNA with A-GO mismatch + S-Adenosyl-L-methionine → S-adenosyl-L-homocysteine + DNA containing N6-methyladenine + H+ in the system. DNA adenine methyltransferase (EC 2.1.1.72), encoded by NP_720943.1 or NP_720944.1. Rhea 15198; KEGG R02961.
- 5-carbo-me-ami-me-ur-34-tRNALeu + S-Adenosyl-L-methionine → 5-CarboxyMeAmMe-2-O-MeU34-tRNALeu + S-adenosyl-L-homocysteine + H+ in the system. tRNA (5-carboxymethylaminomethyluridine)-ribose methyltransferase (EC 2.1.1.207), encoded by NP_722036.1. Rhea 43089.
- D-aminoacyl-tRNAs + H2O → D-Amino-Acids + H+ + an uncharged tRNA in the system. D-aminoacyl-tRNA deacylase (EC 3.1.1.96), encoded by NP_722337.1. Rhea 13954.
- ATP + H2O → ADP + H+ + phosphate in the system. transport of phosphate (EC 7.3.2.1), encoded by NP_721520.1 or NP_721521.1 or NP_721522.1 or NP_721523.1.
- ATP + H2O → ADP + H+ + phosphate in the system. Transport of L-Ala-D-Glu-meso-A2pm, encoded by NP_720718.1 or NP_720719.1 or NP_720720.1 or NP_720721.1 or NP_720722.1.
- ATP + H2O → ADP + H+ + phosphate in the system. Na+ ABC efflux transporter (EC 7.2.2.4), encoded by NP_720861.1 or NP_721428.1 or NP_721434.1.
- ⇌. transport of glycine, encoded by NP_721803.1.
- FORMYL-THF-GLU-N + L-methionyl-tRNA(fMet) → N-formyl-L-methionyl-tRNA(fMet) + H+ + H4PteGlun in the system. 10-formyltetrahydrofolate:L-methionyl-tRNAfMet N-formyltransferase (EC 2.1.2.9), encoded by NP_720921.1. Rhea 24381; KEGG R03940.
- L-cysteine + Unsulfurated-Sulfur-Acceptors → L-alanine + S-sulfanyl-[sulfur acceptor] in the system. cysteine desulfurtrase;cysteine desulfurase;L-cysteine desulfurase (EC 2.8.1.7), encoded by NP_720713.1 or NP_721251.1. Rhea 43893.
- Hpr-pi-phospho-L-histidines + N-Acetyl-D-glucosamine → -His- + N-Acetyl-D-glucosamine 6-phosphate in the system. N-acetyl-D-galactosamine PTS;N-acetylglucosamine PTS permease;N-acetyl-D-glucosamine PTS permease (EC 2.7.1.193), encoded by NP_720578.1 or NP_722188.1 or NP_722189.1 or NP_722190.1 or NP_722258.1 or NP_722340.1. PMID 17933912, 8969209. Rhea 49241.
- H+ + H2O + [tRNAArg2]-adenosine34 → ammonium + Hypoxanthine-37-In-tRNA-Alanines in the system. tRNA adenosine34 deaminase, encoded by NP_720762.1.
- ATP + H2O → ADP + H+ + phosphate in the system. Zn2+ ABC transporter, encoded by NP_722291.1 or NP_722292.1. Rhea 29796.
- ATP + H2O → ADP + H+ + phosphate in the system. putrescine/spermidine ABC transporter, encoded by NP_721370.1 or NP_721372.1 or NP_721373.1 or NP_721799.1 or NP_722433.1.
- 16S-rRNA-cytosine1407 + S-Adenosyl-L-methionine → 16S-rRNA-5-O-methylcytosine1407 + S-adenosyl-L-homocysteine + H+ in the system. 16S rRNA m5C1407 methyltransferase (EC 2.1.1.178), encoded by NP_721525.1. Rhea 42757.
- 5'-O-phosphonoadenylyl-(3'rarr5')-adenosine + H2O → 2 AMP + H+ in the system. pApA hydrolase, encoded by NP_721668.1.
- ATP + oleate → ADP + oleoyl phosphate in the system. oleate kinase, encoded by NP_720635.1 or NP_720695.1 or NP_721019.1 or NP_721306.1.
- ATP + Fatty-Acids → ADP + Acyl-Phosphates in the system. fatty acid kinase, encoded by NP_720695.1.
- 16S rRNA cytosine + S-Adenosyl-L-methionine → 16S-rRNA-2-O-methylcytidine1402 + S-adenosyl-L-homocysteine + H+ in the system. 16S rRNA 2'-O-ribose C1402 methyltransferase (EC 2.1.1.198), encoded by NP_721992.1. Rhea 42925.
- 2 Reduced-2Fe-2S-Ferredoxins + 2 S-Adenosyl-L-methionine + 16S -rRNA adenine → S-adenosyl-L-homocysteine + 5'-deoxyadenosine + L-methionine + 2 Oxidized-2Fe-2S-Ferredoxins + 2-O-methyladenosine1067 in 23S rRNA in the system. tRNA m2A37 methyltransferase, encoded by NP_720959.1.
- 16S-rRNA-adenine1518-adenine1519 + 4 S-Adenosyl-L-methionine → 16S-rRNA-N6-dimethyladenine1518-1519 + 4 S-adenosyl-L-homocysteine + 4 H+ in the system. 16S rRNA m62A1518,m62A1519 dimethyltransferase (EC 2.1.1.182), encoded by NP_720801.1. Rhea 19610.
- →. Cd2+ transporter, encoded by NP_722359.1.
- 16S rRNA cytosine + S-Adenosyl-L-methionine → 16S-rRNA-N4-methylcytidine1402 + S-adenosyl-L-homocysteine + H+ in the system. 16S rRNA m4C1402 methyltransferase (EC 2.1.1.199), encoded by NP_720896.1. Rhea 42929.
- 16S-rRNA-cytosine967 + S-Adenosyl-L-methionine → 16S-rRNA-5-O-methylcytosine967 + S-adenosyl-L-homocysteine + H+ in the system. 16S rRNA m5C967 methyltransferase (EC 2.1.1.176), encoded by NP_720922.1. Rhea 42749.
- 23S-rRNA-adenine-2503 + 2 Reduced-2Fe-2S-Ferredoxins + 2 S-Adenosyl-L-methionine → 23S-rRNA-2-methyladenine2503 + S-adenosyl-L-homocysteine + 5'-deoxyadenosine + L-methionine + 2 Oxidized-2Fe-2S-Ferredoxins in the system. 23S rRNA m2A2503 methyltransferase (EC 2.1.1.192), encoded by NP_720959.1. Rhea 42917.
- ATP + H2O → ADP + H+ + phosphate in the system. lanthionine ABC transporter, encoded by NP_720705.1 or NP_720903.1 or NP_720904.1 or NP_721002.1 or NP_721333.1 or NP_721335.1 or NP_721564.1 or NP_721595.1 or NP_721596.1 or NP_721865.1.
- 23S-rRNA-uracil-1939 + S-Adenosyl-L-methionine → 23S-rRNA 5-methyluridine + S-adenosyl-L-homocysteine + H+ in the system. 23S rRNA m5U1939 methyltransferase (EC 2.1.1.190), encoded by NP_721201.1 or NP_722100.1. Rhea 42909.
- 16S-rRNA-cytidine1409 + S-Adenosyl-L-methionine → 16S-rRNA-2-O-methylcytidine1409 + S-adenosyl-L-homocysteine + H+ in the system. 16S rRNA (cytidine1409-2'-O)-methyltransferase (EC 2.1.1.227), encoded by NP_721016.1. Rhea 43205.
- →. transport of ammonium, encoded by NP_721991.1.
- →. deoxycholate efflux pump, encoded by NP_720606.1 or NP_721941.1.
- 23S-rRNA-guanine-2551 + S-Adenosyl-L-methionine → 2-O-methylguanosine2251 in 23S rRNA + S-adenosyl-L-homocysteine + H+ in the system. 23S rRNA 2'-O-ribose G2251 methyltransferase (EC 2.1.1.185), encoded by NP_720634.1. Rhea 24141.
- 23S-rRNA-cytosine-1962 + S-Adenosyl-L-methionine → 23S-rRNA-5-methylcytosine1962 + S-adenosyl-L-homocysteine + H+ in the system. 23S rRNA m5C1962 methyltransferase (EC 2.1.1.191), encoded by NP_721190.1. Rhea 42913.
- 23S-rRNA-guanine-2445 + S-Adenosyl-L-methionine → 23S-RRNA-N2-METHYLGUANINE2445 + S-adenosyl-L-homocysteine + H+ in the system. 23S rRNA m2G2445 methyltransferase (EC 2.1.1.173), encoded by NP_720914.1. Rhea 42741.
- 23S-rRNA-cytidine-1920 + S-Adenosyl-L-methionine → 23S-rRNA-2-O-methylcytidine1920 + S-adenosyl-L-homocysteine + H+ in the system. 23S rRNA (cytidine1920-2'-O)-methyltransferase (EC 2.1.1.226), encoded by NP_721016.1. Rhea 43201.
- Hpr-pi-phospho-L-histidines + D-mannitol → -His- + D-mannitol 1-phosphate in the system. D-mannitol transport;transport and phosphorylation of D-mannitol (EC 2.7.1.197), encoded by NP_720768.1 or NP_720769.1 or NP_721567.1 or NP_721569.1. Rhea 33364.
- ATP + H2O → ADP + H+ + phosphate in the system. N-acetyl-DL-methionine transport, encoded by NP_721694.1 or NP_722242.1 or NP_722243.1 or NP_722245.1.
- ATP + H2O → ADP + H+ + phosphate in the system. transport of L-valine (EC 7.4.2.2), encoded by NP_721998.1 or NP_721999.1 or NP_722000.1 or NP_722001.1 or NP_722002.1.
- ⇌. transport of adenine, encoded by NP_720856.1.
- ATP + H2O → ADP + H+ + phosphate in the system. maltose ABC transporter (EC 7.5.2.1), encoded by NP_721908.1 or NP_721909.1. Rhea 22133.
- →. Fe2+ transporter, encoded by NP_721005.1 or NP_722359.1.
- ATP + H2O → ADP + H+ + phosphate in the system. L-phenylalanine transport;transport of L-phenylalanine (EC 7.4.2.2), encoded by NP_721998.1 or NP_721999.1 or NP_722000.1 or NP_722001.1 or NP_722002.1.
- ⇌. Fe2+:H+ symporter, encoded by NP_721184.1.
- ATP + H2O → ADP + H+ + phosphate in the system. ATP phosphohydrolase (H+/K+-exchanging), encoded by NP_721903.1. Rhea 22045.
- ATP + H2O → ADP + H+ + phosphate in the system. transport of L-glutamate (EC 7.4.2.1), encoded by NP_721863.1.
- ⇌. transport of D-cycloserine, encoded by NP_721803.1. PMID 4574696, 1097389.
- ATP + H2O → ADP + H+ + phosphate in the system. L-cystine ABC transporter, encoded by NP_720705.1 or NP_720903.1 or NP_720904.1 or NP_721002.1 or NP_721333.1 or NP_721335.1 or NP_721564.1 or NP_721595.1 or NP_721596.1 or NP_721865.1.
- ATP + H2O → ADP + H+ + phosphate in the system. maltotriose ABC transporter (EC 7.5.2.1), encoded by NP_721908.1 or NP_721909.1.
- ATP + H2O → ADP + H+ + phosphate in the system. transport of L-aspartate (EC 7.4.2.1), encoded by NP_721863.1.
- ⇌. transport of D-serine, encoded by NP_721803.1. PMID 4574696, 1097389.
- →. Zn2+ transporter, encoded by NP_722359.1.
- GLUM + Hpr-pi-phospho-L-histidines → D-Glucosamine phosphate + -His- in the system. D-glucosamine PTS permease (EC 2.7.1.191), encoded by NP_722188.1 or NP_722189.1 or NP_722190.1 or NP_722258.1 or NP_722340.1. Rhea 37360; KEGG R02631.
- ATP + H2O → ADP + H+ + phosphate in the system. taurine ABC transporter, encoded by NP_721080.1. Rhea 14614.
- ATP + H2O → ADP + H+ + phosphate in the system. putrescine/spermidine ABC transporter;transport of putresince, encoded by NP_721370.1 or NP_721371.1 or NP_721372.1 or NP_721373.1 or NP_721799.1 or NP_722433.1.
- ATP + H2O → ADP + H+ + phosphate in the system. ferric coprogen ABC transporter, encoded by NP_721392.1.
- ⇌. uracil:H+ symporter;uracil:H+ symporter UraA, encoded by NP_721267.1.
- ATP + H2O → ADP + H+ + phosphate in the system. Cu+ exporting P-type ATPase, encoded by NP_720873.1. Rhea 25793.
- ATP + H2O → ADP + H+ + phosphate in the system. methionine transport, encoded by NP_721694.1 or NP_722242.1 or NP_722243.1 or NP_722245.1.
- ATP + H2O → ADP + H+ + phosphate in the system. cefoperazone ABC exporter (EC 7.6.2.2), encoded by NP_720703.1 or NP_720822.1 or NP_720877.1 or NP_721082.1 or NP_721152.1 or NP_721460.1 or NP_721892.1 or NP_722130.1.
- 2-O-(alpha-D-mannosyl)-D-glycerate + Hpr-pi-phospho-L-histidines → 2-O-(6-phospho-alpha-D-mannosyl)-D-glycerate + -His- in the system. 2-O-alpha-mannosyl-D-glycerate specific PTS enzyme II (EC 2.7.1.195), encoded by NP_721281.1. Rhea 33308.
- ATP + H2O → ADP + H+ + phosphate in the system. L-methionine S-oxide transport, encoded by NP_721694.1 or NP_722242.1 or NP_722243.1 or NP_722245.1.
- ATP + H2O → ADP + H+ + phosphate in the system. transport of beta-D-galactose, encoded by NP_721507.1.
- →. nalidixate efflux pump, encoded by NP_720606.1.
- ATP + H2O → ADP + H+ + phosphate in the system. D-cystine ABC transporter, encoded by NP_720705.1 or NP_720903.1 or NP_720904.1 or NP_721002.1 or NP_721333.1 or NP_721335.1 or NP_721564.1 or NP_721595.1 or NP_721596.1 or NP_721865.1.
- salicin + Hpr-pi-phospho-L-histidines → salicin 6-phosphate + -His- in the system. transport and phosphorylation of salicin;transport of salicin (EC 2.7.1.199), encoded by NP_721375.1.
- salicin 6-phosphate + H2O → salicyl alcohol + beta-D-glucose 6-phosphate in the system. salicin 6-phosphate glucohydrolase (EC 3.2.1.86), encoded by NP_721380.1. Rhea 33128; KEGG R05134.
- ATP + H2O → ADP + H+ + phosphate in the system. homocystine ABC transporter, encoded by NP_720705.1 or NP_720903.1 or NP_720904.1 or NP_721002.1 or NP_721333.1 or NP_721335.1 or NP_721564.1 or NP_721595.1 or NP_721596.1 or NP_721865.1.
- ATP + H2O → ADP + H+ + phosphate in the system. djenkolate ABC transporter, encoded by NP_720705.1 or NP_720903.1 or NP_720904.1 or NP_721002.1 or NP_721333.1 or NP_721335.1 or NP_721564.1 or NP_721595.1 or NP_721596.1 or NP_721865.1.
- ATP + H2O → ADP + H+ + phosphate in the system. transport of glycerol-3-phosphate, encoded by NP_721291.1 or NP_721910.1. Rhea 21669.
- ATP + H2O → ADP + H+ + phosphate in the system. Zn2+-exporting ATPase, encoded by NP_722349.1. Rhea 20622.
- ATP + H2O → ADP + H+ + phosphate in the system. transport of a quarternary amine, encoded by NP_721454.1 or NP_721455.1.
- →. Cu2+ transporter, encoded by NP_722359.1.
- →. flavin mononucleotide (FMN) export, encoded by NP_720551.1.
- 2-Deoxy-D-glucose + Hpr-pi-phospho-L-histidines → 2-deoxy-D-glucose 6-phosphate + -His- in the system. 2-deoxy-D-glucose PTS permease (EC 2.7.1.199), encoded by NP_722188.1 or NP_722189.1 or NP_722190.1 or NP_722258.1.
- ATP + H2O → ADP + H+ + phosphate in the system. maltotetraose ABC transporter (EC 7.5.2.1), encoded by NP_721908.1 or NP_721909.1.
- ATP + H2O → ADP + H+ + phosphate in the system. transport of ferric dicitrate, encoded by NP_720651.1.
- ⇌. transport of beta-alanine, encoded by NP_721803.1. PMID 4574696, 1097389.
- ATP + 19-(4-hydroxyphenyl)nonadecanoate + ACP → 19-4-hydroxyphenyl-nonadecanoyl-PpsAE + AMP + diphosphate in the system. 19-(4-hydroxyphenyl)nonadecanoate adenylyltransferase (EC 6.2.1.51), encoded by NP_721712.1.
- ⇌. K+ transporter Kup;K+ transporter TrkH;K+ transporter TrkG, encoded by NP_722038.1.
- Hpr-pi-phospho-L-histidines + alpha,alpha-trehalose → -His- + alpha,alpha-trehalose 6-phosphate in the system. trehalose PTS permease (EC 2.7.1.201), encoded by NP_722334.1. Rhea 33372.
- (+)-7-epi-jasmonoyl-L-isoleucine + H2O → (+)-7-epi-jasmonate + L-isoleucine in the system. jasmonoyl-L-isoleucine hydrolase (EC 3.5.1.127), encoded by NP_720605.1. PMID 17291501. Rhea 52033.
- →. Co2+ transporter, encoded by NP_722359.1. Rhea 32780.
- ATP + H2O → ADP + H+ + phosphate in the system. transport of proline, encoded by NP_721454.1 or NP_721455.1.
- DNA-With-GO + H2O → 7,8-dihydro-8-oxoguanine + DNA with removed adenine mismatch leaving an AP site in the system. 7,8-dihydro-8-oxoguanine DNA glycosylase (EC 3.2.2.23), encoded by NP_721949.1.
- ⇌. transport of D-alanine, encoded by NP_721803.1.
- ATP + H2O → ADP + H+ + phosphate in the system. ferrichrome ABC transporter, encoded by NP_721392.1.
- ATP + H2O → ADP + H+ + phosphate in the system. calmodulin-stimulated calcium-ATPase;plastid envelope ATPase;calcium-transporting ATPase;plasma membrane calcium-transporting ATPase;plasma membrane Ca2+-ATPase, encoded by NP_721146.1. Rhea 18106.
- D-Mannose + Hpr-pi-phospho-L-histidines → D-mannose-6-phosphate + -His- in the system. D-mannose PTS permease (EC 2.7.1.191), encoded by NP_722188.1 or NP_722189.1 or NP_722190.1 or NP_722258.1.
- (2R,3S)-3-isopropylmalate + NAD+ → 4-methyl-2-oxopentanoate + CO2 + NADH in the system. beta-isopropylmalate dehydrogenase;3-isopropylmalate dehydrogenase (decarboxylating) (EC 1.1.1.85), encoded by NP_721744.1. Rhea 32272.
- →. Mn2+ transporter, encoded by NP_722359.1.
- ATP + H2O → ADP + H+ + phosphate in the system. transport of a glycerophosphodiester, encoded by NP_721291.1 or NP_721910.1.
- ATP + H2O → ADP + H+ + phosphate in the system. L-arginine transporter (EC 7.4.2.1), encoded by NP_721562.1. Rhea 29880.
- →. CCCP efflux pump, encoded by NP_720606.1.
- L-ascorbate + Hpr-pi-phospho-L-histidines → -His- + L-ascorbate 6-phosphate in the system. transport and phosphorylation of L-ascorbate (EC 2.7.1.194), encoded by NP_720731.1 or NP_720733.1. Rhea 33303.
- ATP + H2O → ADP + H+ + phosphate in the system. diaminopimelate ABC transporter, encoded by NP_720705.1 or NP_720903.1 or NP_720904.1 or NP_721002.1 or NP_721333.1 or NP_721335.1 or NP_721564.1 or NP_721595.1 or NP_721596.1 or NP_721865.1.
- →. flavin adenine dinucleotide (FAD) export, encoded by NP_720551.1.
- Chitobiose + Hpr-pi-phospho-L-histidines → N,N'-diacetylchitobiose 6'-phosphate + -His- in the system. transport and phosphorylation of chitobiose (EC 2.7.1.196), encoded by NP_721932.1. Rhea 33424.
- ATP + H2O → ADP + H+ + phosphate in the system. transport of L-leucine;L-leucine transport (EC 7.4.2.2), encoded by NP_721998.1 or NP_721999.1 or NP_722000.1 or NP_722001.1 or NP_722002.1.
- ATP + H2O → ADP + H+ + phosphate in the system. transport of L-isoleucine (EC 7.4.2.2), encoded by NP_721998.1 or NP_721999.1 or NP_722000.1 or NP_722001.1 or NP_722002.1.
- Reduced-flavodoxins + Ribonuc-tri-P-reductases-inactive + S-Adenosyl-L-methionine → 5'-deoxyadenosine + FMNH + L-methionine + H+ + Ribonuc-tri-P-reductases-active in the system. ribonucleoside triphosphate reductase activase, encoded by NP_722361.1.
- ATP + H2O → ADP + H+ + phosphate in the system. methionine transport, encoded by NP_721694.1 or NP_722242.1 or NP_722243.1 or NP_722245.1.
- ⇌. Mn2+:H+ symporter, encoded by NP_721184.1.
- ATP + H2O → ADP + H+ + phosphate in the system. transport of methyl-beta-D-galactoside, encoded by NP_721507.1.
- citrate → acetate + oxaloacetate in the system. citrate lyase (EC 4.1.3.6), encoded by NP_721414.1. Rhea 10761; KEGG R00362.
- →. S-methyl-L-methionine transporter, encoded by NP_721349.1.
- ATP + H2O → ADP + H+ + phosphate in the system. thiamin(e) ABC transporter, encoded by NP_722238.1.
- ATP + H2O → ADP + H+ + phosphate in the system. transport of L-glutamine (EC 7.4.2.1), encoded by NP_720706.1 or NP_721003.1 or NP_721217.1 or NP_721218.1 or NP_721563.1 or NP_722432.1.
- ⇌. transport of L-alanine, encoded by NP_721803.1. PMID 15221223.
- ⇌. fosfomycin:H+ antiporter, encoded by NP_721946.1.
- ATP + H2O → ADP + H+ + phosphate in the system. glycine betaine ABC transporter, encoded by NP_721486.1 or NP_721487.1 or NP_722403.1 or NP_722404.1.
- Hpr-pi-phospho-L-histidines + D-sorbitol → D-sorbitol 6-phosphate + -His- in the system. transport and phosphorylation of D-sorbitol;transport of D-sorbitol (EC 2.7.1.198), encoded by NP_720768.1 or NP_720769.1 or NP_721567.1 or NP_721569.1. Rhea 42485; KEGG R05820.
- Alkyl-Hydro-Peroxides + NADH + H+ → Alcohols + NAD+ + H2O in the system. alkyl hydroperoxide reductase, encoded by NP_721178.1 or NP_721179.1.
- GTP + uridine → GDP + H+ + UMP in the system. uridine kinase (EC 2.7.1.48), encoded by NP_721746.1. Rhea 27650; KEGG R00968.
- phosphate + Purine-Ribonucleosides ⇌ Purine-Bases + alpha-D-ribose-1-phosphate in the system. purine nucleoside phosphorylase;purine-nucleoside:phosphate ribosyltransferase (EC 2.4.2.1), encoded by NP_721606.1 or NP_721608.1. Rhea 19808; KEGG R08368.
- Peptidylproline (omega=180) ⇌ Peptidylproline (omega=0) in the system. peptidyl-prolyl cis-trans isomerase;Peptidyl-prolyl cis-trans isomerase B (EC 5.2.1.8), encoded by NP_720569.1 or NP_720928.1 or NP_721965.1. Rhea 16240; KEGG R04273.
- A(H2) + L-selenocysteine → an oxidized electron carrier + L-alanine + 2 H+ + selenide in the system. selenocysteine lyase (EC 4.4.1.16), encoded by NP_720713.1. Rhea 11632; KEGG R03599, R03598.
- O-succinyl-L-homoserine + H2O → 2-oxobutanoate + ammonium + H+ + succinate in the system. O-succinylhomoserine lyase, encoded by NP_722008.1. KEGG R00999.
- NAD(P)+ + L-quinate → 3-dehydroquinate + NADH-P-OR-NOP + H+ in the system. quinate dehydrogenase (EC 1.1.1.282), encoded by NP_721192.1. Rhea 18426; KEGG R06846.
- glyoxal + NADH-P-OR-NOP + H+ → glycolaldehyde + NAD(P)+ in the system. glyoxal reductase (EC 1.1.1.91), encoded by NP_721106.1 or NP_721107.1 or NP_721247.1.

Genes: NP_721433.1, NP_721350.1, NP_720537.1, NP_721383.1, NP_722036.1, NP_721290.1, NP_721458.1, NP_721937.1, NP_720914.1, NP_721008.1, NP_721978.1, NP_721363.1, NP_722046.1, NP_721667.1, NP_720803.1, NP_720982.1, NP_721137.1, NP_721754.1, NP_721826.1, NP_721952.1, NP_722225.1, NP_721286.1, NP_721208.1, NP_721380.1, NP_721491.1, NP_721474.1, NP_722376.1, NP_721496.1, NP_721106.1, NP_721107.1, NP_721247.1, NP_721929.1, NP_722166.1, NP_722272.1, NP_721476.1, NP_720933.1, NP_720713.1, NP_721594.1, NP_721886.1, NP_721746.1, NP_720649.1, NP_720717.1, NP_720491.1, NP_721464.1, NP_720618.1, NP_722325.1, NP_722023.1, NP_721985.1, NP_721592.1, NP_721773.1, NP_721983.1, NP_720817.1, NP_721957.1, NP_721897.1, NP_722244.1, NP_721118.1, NP_721949.1, NP_721324.1, NP_722010.1, NP_721192.1, NP_721530.1, NP_722253.1, NP_721264.1, NP_721437.1, NP_722040.1, NP_721066.1, NP_721920.1, NP_722107.1, NP_721712.1, NP_721816.1, NP_720492.1, NP_721277.1, NP_720563.1, NP_720656.1, NP_720943.1, NP_720944.1, NP_722337.1, NP_721520.1, NP_721521.1, NP_721522.1, NP_721523.1, NP_720718.1, NP_720719.1, NP_720720.1, NP_720721.1, NP_720722.1, NP_720861.1, NP_721428.1, NP_721434.1, NP_721803.1, NP_720921.1, NP_721251.1, NP_720578.1, NP_722188.1, NP_722189.1, NP_722190.1, NP_722258.1, NP_722340.1, NP_720762.1, NP_722291.1, NP_722292.1, NP_721370.1, NP_721372.1, NP_721373.1, NP_721799.1, NP_722433.1, NP_721525.1, NP_721668.1, NP_720635.1, NP_720695.1, NP_721019.1, NP_721306.1, NP_721992.1, NP_720959.1, NP_720801.1, NP_722359.1, NP_720896.1, NP_720922.1, NP_720705.1, NP_720903.1, NP_720904.1, NP_721002.1, NP_721333.1, NP_721335.1, NP_721564.1, NP_721595.1, NP_721596.1, NP_721865.1, NP_721201.1, NP_722100.1, NP_721016.1, NP_721991.1, NP_720606.1, NP_721941.1, NP_720634.1, NP_721190.1, NP_720768.1, NP_720769.1, NP_721567.1, NP_721569.1, NP_721694.1, NP_722242.1, NP_722243.1, NP_722245.1, NP_721998.1, NP_721999.1, NP_722000.1, NP_722001.1, NP_722002.1, NP_720856.1, NP_721908.1, NP_721909.1, NP_721005.1, NP_721184.1, NP_721903.1, NP_721863.1, NP_721080.1, NP_721371.1, NP_721392.1, NP_721267.1, NP_720873.1, NP_720703.1, NP_720822.1, NP_720877.1, NP_721082.1, NP_721152.1, NP_721460.1, NP_721892.1, NP_722130.1, NP_721281.1, NP_721375.1, NP_721507.1, NP_721291.1, NP_721910.1, NP_722349.1, NP_721454.1, NP_721455.1, NP_720551.1, NP_720651.1, NP_722038.1, NP_722334.1, NP_720605.1, NP_721146.1, NP_721744.1, NP_721562.1, NP_720731.1, NP_720733.1, NP_721932.1, NP_722361.1, NP_721414.1, NP_721349.1, NP_722238.1, NP_720706.1, NP_721003.1, NP_721217.1, NP_721218.1, NP_721563.1, NP_722432.1, NP_721946.1, NP_721486.1, NP_721487.1, NP_722403.1, NP_722404.1, NP_721178.1, NP_721179.1, NP_721606.1, NP_721608.1, NP_720569.1, NP_720928.1, NP_721965.1, NP_722008.1